Geraniol degradation in Secundilactobacillus similis DSM 23365 = JCM 2765
Subsystem of Lactobacillus similis DSM 23365 = JCM 2765 (Tjmoutinho/Lactobacillus), a genome-scale metabolic model of Secundilactobacillus similis DSM 23365 = JCM 2765. It holds 4 reactions and 5 genes.
The model file names no subsystems; reactions are grouped by the subsystem or pathway that their identifiers have in BiGG, VMH, KEGG or MetaCyc, so a group may be only a fragment of its pathway.

1. rxn07875, EC 1.2.1.-, 1.2.1.86
   H2O + NAD + Geranial ⇌ NADH + 2 H+ + Geranic acid  (cytosol)
   Genes: 1423804_._4_._peg_._1746

2. rxn07876, EC 1.2.1.-
   H2O + NAD + (R)-(+)-Citronellal ⇌ NADH + 2 H+ + Citronellate  (cytosol)
   Genes: 1423804_._4_._peg_._1746

3. rxn07885, EC 1.2.1.-
   H2O + NAD + (S)-(-)-Citronellal ⇌ NADH + 2 H+ + Citronellate  (cytosol)
   Genes: 1423804_._4_._peg_._1746

4. 3-hydroxy-5-methylhex-4-enoyl-CoA:NAD+ oxidoreductase, EC 1.1.1.35
   NAD + 3-Hydroxy-5-methylhex-4-enoyl-CoA ⇌ NADH + H+ + 5-Methyl-3-oxo-4-hexenoyl-CoA  (cytosol)
   Genes: 1423804_._4_._peg_._1211 or 1423804_._4_._peg_._1222 or 1423804_._4_._peg_._2268 or 1423804_._4_._peg_._2944